Path2Models BMID000000140429: Glycosaminoglycan degradation
Organism: Streptococcus pneumoniae (strain Hungary19A-6)
2 reactions and 1 gene.
The model assigns no subsystems; reactions are grouped by the KEGG pathway of their KEGG reaction, so a group may be only a fragment of its pathway. Arrows are two-way because the pipeline did not curate directions.

1. R07809_c, EC 3.2.1.52
   H2O + MNXM9280 <-> N-acetyl-D-galactosamine + MNXM9325  (intracellular)
   Genes: SPH_0164

2. R07810_c, EC 3.2.1.52
   H2O + MNXM7904 <-> N-acetyl-D-galactosamine + MNXM9325  (intracellular)
   Genes: SPH_0164